Transport reactions in Homo sapiens (part 1 of 21)
Subsystem of blankName (saracardoso/Metabolic_Models), a genome-scale metabolic model of Homo sapiens. It holds 4034 reactions and 586 genes.

1. MAR07294
   glucosyl-(alpha-D-mannosyl)6-beta-D-mannosyl-diacetylchitobiosyl-L-asparagine (protein) [endoplasmic reticulum] => glucosyl-(alpha-D-mannosyl)6-beta-D-mannosyl-diacetylchitobiosyl-L-asparagine (protein) [Golgi apparatus]

2. MAR07295
   (alpha-D-Glucosyl)3-(alpha-D-mannosyl)8-beta-D-mannosyl-diacetylchitobiosyl-L-asparagine (protein) [endoplasmic reticulum] => (alpha-D-Glucosyl)3-(alpha-D-mannosyl)8-beta-D-mannosyl-diacetylchitobiosyl-L-asparagine (protein) [Golgi apparatus] Closed in the default model.

3. MAR07296
   (alpha-D-Glucosyl)2-(alpha-D-mannosyl)8-beta-D-mannosyl-diacetylchitobiosyl-L-asparagine (protein) [endoplasmic reticulum] => (alpha-D-Glucosyl)2-(alpha-D-mannosyl)8-beta-D-mannosyl-diacetylchitobiosyl-L-asparagine (protein) [Golgi apparatus] Closed in the default model.

4. MAR07297
   (alpha-D-Glucosyl)-(alpha-D-mannosyl)8-beta-D-mannosyl-diacetylchitobiosyl-L-asparagine (protein) [endoplasmic reticulum] => (alpha-D-Glucosyl)-(alpha-D-mannosyl)8-beta-D-mannosyl-diacetylchitobiosyl-L-asparagine (protein) [Golgi apparatus] Closed in the default model.

5. MAR07298
   glucosyl-(alpha-D-mannosyl)7-beta-D-mannosyl-diacetylchitobiosyl-L-asparagine, isoform B (protein) [endoplasmic reticulum] => glucosyl-(alpha-D-mannosyl)7-beta-D-mannosyl-diacetylchitobiosyl-L-asparagine, isoform B (protein) [Golgi apparatus] Closed in the default model.

6. MAR07299
   glucosyl-(alpha-D-mannosyl)7-beta-D-mannosyl-diacetylchitobiosyl-L-asparagine, isoform C (protein) [endoplasmic reticulum] => glucosyl-(alpha-D-mannosyl)7-beta-D-mannosyl-diacetylchitobiosyl-L-asparagine, isoform C (protein) [Golgi apparatus] Closed in the default model.

7. MAR07300
   (alpha-D-mannosyl)7-beta-D-mannosyl-diacetylchitobiosyl-L-asparagine, isoform B (protein) [endoplasmic reticulum] => (alpha-D-mannosyl)7-beta-D-mannosyl-diacetylchitobiosyl-L-asparagine, isoform B (protein) [Golgi apparatus] Closed in the default model.

8. MAR02514
   (4Z,7Z,10Z,13Z,16Z,19Z)-docosahexaenoyl-CoA [cytosol] <=> (4Z,7Z,10Z,13Z,16Z,19Z)-docosahexaenoyl-CoA [peroxisome]

9. MAR02412
   (4Z,7Z,10Z,13Z,16Z)-docosapentaenoyl-CoA [cytosol] <=> (4Z,7Z,10Z,13Z,16Z)-docosapentaenoyl-CoA [peroxisome]

10. MAR03106
   acetyl-CoA [cytosol] => acetyl-CoA [peroxisome] Closed in the default model.

11. MAR03481
   phytanoyl-CoA [cytosol] <=> phytanoyl-CoA [peroxisome]
   Genes: SCP2

12. MAR03517
   4(R),8-dimethyl-nonanoyl-CoA [cytosol] <=> 4(R),8-dimethyl-nonanoyl-CoA [peroxisome]

13. MAR01619, EC 6.2.1.7
   3alpha,7alpha,12alpha-trihydroxy-5beta-cholestanate [cytosol] => 3alpha,7alpha,12alpha-trihydroxy-5beta-cholestanate [endoplasmic reticulum]
   Genes: SLC27A5 or SLC27A2
   Evidence: PMID 12543708 Closed in the default model.

14. MAR01620, EC 6.2.1.7
   3alpha,7alpha,12alpha-trihydroxy-5beta-cholestanate [cytosol] <=> 3alpha,7alpha,12alpha-trihydroxy-5beta-cholestanate [mitochondria]
   Genes: SLC27A5 or SLC27A2
   Evidence: PMID 12543708

15. Lipid, Flip-Flop Intracellular Transport (MAR01779), EC 2.3.1.21
   3alpha,7alpha,12alpha-trihydroxy-5beta-cholestanate [mitochondria] => 3alpha,7alpha,12alpha-trihydroxy-5beta-cholestanate [peroxisome]
   Evidence: PMID 12840657 Closed in the default model.

16. MAR01622
   3alpha,7alpha,12alpha-trihydroxy-5beta-cholestanate [cytosol] + ATP [cytosol] + H2O [cytosol] => 3alpha,7alpha,12alpha-trihydroxy-5beta-cholestanate [peroxisome] + ADP [cytosol] + H+ [cytosol] + Pi [cytosol]
   Genes: ABCD3
   Evidence: PMID 17173541

17. MAR01623
   3alpha,7alpha,12alpha-trihydroxy-5beta-cholestanate [cytosol] => 3alpha,7alpha,12alpha-trihydroxy-5beta-cholestanate [peroxisome] Closed in the default model.

18. MAR01629, EC 1.14.13.95
   25(R)THCA-CoA [cytosol] => 25(R)THCA-CoA [peroxisome]
   Genes: CYP8B1
   Evidence: PMID 12543708 Closed in the default model.

19. MAR01630, EC 1.14.13.95
   25(R)THCA-CoA [cytosol] <=> 25(R)THCA-CoA [mitochondria]
   Genes: CYP8B1
   Evidence: PMID 12543708

20. MAR01631, EC 1.14.13.95
   25(R)THCA-CoA [cytosol] => 25(R)THCA-CoA [endoplasmic reticulum]
   Genes: CYP8B1
   Evidence: PMID 12543708 Closed in the default model.

21. Postulated Transport Reaction (MAR02285)
   25(R)THCA-CoA [endoplasmic reticulum] + ATP [endoplasmic reticulum] + H2O [endoplasmic reticulum] => 25(R)THCA-CoA [peroxisome] + ADP [endoplasmic reticulum] + H+ [endoplasmic reticulum] + Pi [endoplasmic reticulum]
   Evidence: PMID 12543708, 17034878 Closed in the default model.

22. MAR01665, EC 6.2.1.7
   cholate [peroxisome] => cholate [cytosol]
   Genes: SLC27A5 or SLC27A2
   Evidence: PMID 12543708 Closed in the default model.

23. MAR01850
   cholate [cytosol] <=> cholate [endoplasmic reticulum]
   Evidence: PMID 15975683

24. MAR08658
   ATP [cytosol] + cholate [cytosol] + H2O [cytosol] => ADP [cytosol] + cholate [extracellular] + H+ [cytosol] + Pi [cytosol]
   Genes: ABCB11 or ABCC3 Closed in the default model.

25. MAR08659
   cholate [extracellular] + HCO3- [cytosol] => cholate [cytosol] + HCO3- [extracellular]
   Genes: SLCO1A2 or SLCO1B3 or SLCO1B1 Closed in the default model.

26. MAR04436
   GSH [cytosol] + HCO3- [cytosol] + histamine [extracellular] <=> GSH [extracellular] + HCO3- [extracellular] + histamine [cytosol]
   Genes: SLCO1A2 and SLCO1B3
   Evidence: PMID 14579113

27. MAR06060
   GSH [cytosol] + HCO3- [cytosol] + lithocholate [extracellular] <=> GSH [extracellular] + HCO3- [extracellular] + lithocholate [cytosol]
   Genes: SLCO1A2 and SLCO1B3
   Evidence: PMID 11076394, 11076396, 14579113

28. MAR06062
   glycolithocholate [extracellular] + GSH [cytosol] + HCO3- [cytosol] <=> glycolithocholate [cytosol] + GSH [extracellular] + HCO3- [extracellular]
   Genes: SLCO1A2 and SLCO1B3
   Evidence: PMID 11076394, 11076396, 14579113

29. MAR06063
   GSH [cytosol] + HCO3- [cytosol] + ursodeoxycholate [extracellular] <=> GSH [extracellular] + HCO3- [extracellular] + ursodeoxycholate [cytosol]
   Genes: SLCO1A2 and SLCO1B3
   Evidence: PMID 11076394, 11076396, 14579113

30. MAR06066
   GSH [cytosol] + HCO3- [cytosol] + sulfoglycolithocholate [extracellular] <=> GSH [extracellular] + HCO3- [extracellular] + sulfoglycolithocholate [cytosol]
   Genes: SLCO1A2 and SLCO1B3
   Evidence: PMID 11076394, 11076396, 14579113

31. MAR06067
   GSH [cytosol] + HCO3- [cytosol] + sulfotaurolithocholate [extracellular] <=> GSH [extracellular] + HCO3- [extracellular] + sulfotaurolithocholate [cytosol]
   Genes: SLCO1A2 and SLCO1B3
   Evidence: PMID 11076394, 11076396, 14579113

32. MAR06099
   GSH [cytosol] + HCO3- [cytosol] + triiodothyronine [extracellular] <=> GSH [extracellular] + HCO3- [extracellular] + triiodothyronine [cytosol]
   Genes: SLCO1A2 and SLCO1B3
   Evidence: PMID 11076394, 11076396, 14579113

33. MAR06102
   GSH [cytosol] + HCO3- [cytosol] + prostaglandin E2 [extracellular] <=> GSH [extracellular] + HCO3- [extracellular] + prostaglandin E2 [cytosol]
   Genes: SLCO1A2 and SLCO1B3
   Evidence: PMID 11076394, 11076396, 14579113

34. MAR06105
   GSH [cytosol] + HCO3- [cytosol] + thromboxane B2 [extracellular] <=> GSH [extracellular] + HCO3- [extracellular] + thromboxane B2 [cytosol]
   Genes: SLCO1B1
   Evidence: PMID 11076394, 11076396, 14579113

35. MAR06106
   GSH [cytosol] + HCO3- [cytosol] + leukotriene E4 [extracellular] <=> GSH [extracellular] + HCO3- [extracellular] + leukotriene E4 [cytosol]
   Genes: SLCO1B1
   Evidence: PMID 11076394, 11076396, 14579113

36. MAR06107
   bilirubin-monoglucuronoside [extracellular] + GSH [cytosol] + HCO3- [cytosol] <=> bilirubin-monoglucuronoside [cytosol] + GSH [extracellular] + HCO3- [extracellular]
   Genes: SLCO1B1
   Evidence: PMID 11076394, 11076396, 14579113

37. MAR06258
   bilirubin-monoglucuronoside [cytosol] => bilirubin-monoglucuronoside [extracellular]
   Genes: SLC22A10
   Evidence: PMID 12883891, 12856180, 11023036, 1554704, 18021224, 4553030, 793184, 8725559, 8781017, 12739169 Closed in the default model.

38. MAR06160
   bilirubin-monoglucuronoside [extracellular] + glutathionyl-leukotriene C4 [cytosol] + HCO3- [cytosol] => bilirubin-monoglucuronoside [cytosol] + glutathionyl-leukotriene C4 [extracellular] + HCO3- [extracellular]
   Genes: SLCO1B1
   Evidence: PMID 14579113, 11076396 Closed in the default model.

39. MAR08633
   ATP [cytosol] + bilirubin-monoglucuronoside [cytosol] + H2O [cytosol] => ADP [cytosol] + bilirubin-monoglucuronoside [extracellular] + H+ [cytosol] + Pi [cytosol]
   Genes: ABCC1

40. MAR06161
   bilirubin-monoglucuronoside [extracellular] + HCO3- [cytosol] + S-glutathionyl-2-4-dinitrobenzene [cytosol] => bilirubin-monoglucuronoside [cytosol] + HCO3- [extracellular] + S-glutathionyl-2-4-dinitrobenzene [extracellular]
   Genes: SLCO1B1
   Evidence: PMID 14579113, 11076396 Closed in the default model.

41. Glucuronidated Compound Transport (MAR00090)
   bilirubin-monoglucuronoside [cytosol] => bilirubin-monoglucuronoside [endoplasmic reticulum] Closed in the default model.

42. MAR01897
   ATP [endoplasmic reticulum] + bilirubin-monoglucuronoside [endoplasmic reticulum] + H2O [endoplasmic reticulum] => ADP [endoplasmic reticulum] + bilirubin-monoglucuronoside [extracellular] + H+ [endoplasmic reticulum] + Pi [endoplasmic reticulum]
   Genes: ABCC2 or ABCC1
   Evidence: PMID 16983557, 16847695 Closed in the default model.

43. MAR06162
   bilirubin-monoglucuronoside [extracellular] + HCO3- [cytosol] + S-glutathionyl-ethacrynic acid [cytosol] => bilirubin-monoglucuronoside [cytosol] + HCO3- [extracellular] + S-glutathionyl-ethacrynic acid [extracellular]
   Genes: SLCO1B1
   Evidence: PMID 14579113, 11076396 Closed in the default model.

44. MAR06072
   HCO3- [cytosol] + S-glutathionyl-2-4-dinitrobenzene [cytosol] + taurolithocholate [extracellular] <=> HCO3- [extracellular] + S-glutathionyl-2-4-dinitrobenzene [extracellular] + taurolithocholate [cytosol]
   Genes: SLCO1A2 and SLCO1B3
   Evidence: PMID 11076394, 11076396, 14579113

45. MAR06081
   HCO3- [cytosol] + S-glutathionyl-2-4-dinitrobenzene [cytosol] + tauroursodeoxycholate [extracellular] <=> HCO3- [extracellular] + S-glutathionyl-2-4-dinitrobenzene [extracellular] + tauroursodeoxycholate [cytosol]
   Genes: SLCO1A2 and SLCO1B3
   Evidence: PMID 11076394, 11076396, 14579113

46. MAR06084
   glycoursodeoxycholate [extracellular] + HCO3- [cytosol] + S-glutathionyl-2-4-dinitrobenzene [cytosol] <=> glycoursodeoxycholate [cytosol] + HCO3- [extracellular] + S-glutathionyl-2-4-dinitrobenzene [extracellular]
   Genes: SLCO1A2 and SLCO1B3
   Evidence: PMID 11076394, 11076396, 14579113

47. MAR06109
   bilirubin [extracellular] + HCO3- [cytosol] + S-glutathionyl-2-4-dinitrobenzene [cytosol] <=> bilirubin [cytosol] + HCO3- [extracellular] + S-glutathionyl-2-4-dinitrobenzene [extracellular]
   Genes: SLCO1A2 and SLCO1B3
   Evidence: PMID 14579113, 11076396

48. MAR04765
   bilirubin [cytosol] => bilirubin [endoplasmic reticulum]
   Evidence: PMID 12883891, 12856180, 11023036, 1554704, 18021224, 4553030, 793184, 8725559, 8781017, 12739169 Closed in the default model.

49. MAR05004
   bilirubin [cytosol] + Na+ [cytosol] => bilirubin [endoplasmic reticulum] + Na+ [endoplasmic reticulum]
   Genes: CP
   Evidence: PMID 11023036, 1554704, 18021224, 4553030, 8725559 Closed in the default model.

50. MAR06113
   HCO3- [cytosol] + S-glutathionyl-ethacrynic acid [cytosol] + thyroxine [extracellular] <=> HCO3- [extracellular] + S-glutathionyl-ethacrynic acid [extracellular] + thyroxine [cytosol]
   Genes: SLCO1A2 and SLCO1B3
   Evidence: PMID 14579113, 11076396

51. MAR06134
   dehydroepiandrosterone sulfate [extracellular] + HCO3- [cytosol] + S-glutathionyl-2-4-dinitrobenzene [cytosol] <=> dehydroepiandrosterone sulfate [cytosol] + HCO3- [extracellular] + S-glutathionyl-2-4-dinitrobenzene [extracellular]
   Genes: SLCO1B1
   Evidence: PMID 14579113, 11076396

52. MAR07951
   dehydroepiandrosterone sulfate [cytosol] <=> dehydroepiandrosterone sulfate [endoplasmic reticulum]

53. Dhea Transport by ABCa11 (MAR09877)
   ATP [cytosol] + dehydroepiandrosterone sulfate [cytosol] + H2O [cytosol] => ADP [cytosol] + dehydroepiandrosterone sulfate [extracellular] + H+ [cytosol] + Pi [cytosol]
   Genes: ABCC11 Closed in the default model.

54. MAR06133
   dehydroepiandrosterone sulfate [extracellular] + glutathionyl-leukotriene C4 [cytosol] + HCO3- [cytosol] => dehydroepiandrosterone sulfate [cytosol] + glutathionyl-leukotriene C4 [extracellular] + HCO3- [extracellular]
   Genes: SLCO1B1
   Evidence: PMID 14579113, 11076396 Closed in the default model.

55. MAR06142
   20-hydroxy-arachidonate [cytosol] + glutathionyl-leukotriene C4 [extracellular] + HCO3- [extracellular] => 20-hydroxy-arachidonate [extracellular] + glutathionyl-leukotriene C4 [cytosol] + HCO3- [cytosol]
   Genes: SLCO1B1
   Evidence: PMID 14579113, 11076396 Closed in the default model.

56. MAR01898
   glutathionyl-leukotriene C4 [cytosol] + HCO3- [cytosol] + noradrenaline [extracellular] => glutathionyl-leukotriene C4 [extracellular] + HCO3- [extracellular] + noradrenaline [cytosol]
   Genes: SLC7A9 or SLCO1A2 or SLCO1B3
   Evidence: PMID 14579113 Closed in the default model.

57. MAR06143
   20-hydroxy-arachidonate [cytosol] + HCO3- [extracellular] + S-glutathionyl-2-4-dinitrobenzene [extracellular] => 20-hydroxy-arachidonate [extracellular] + HCO3- [cytosol] + S-glutathionyl-2-4-dinitrobenzene [cytosol]
   Genes: SLCO1B1
   Evidence: PMID 14579113, 11076396 Closed in the default model.

58. MAR01878
   HCO3- [cytosol] + taurocholate [extracellular] => HCO3- [extracellular] + taurocholate [cytosol]
   Genes: SLCO1A2 or SLCO4A1 or SLCO1B3 or SLCO1B1 Closed in the default model.

59. MAR06144
   20-hydroxy-arachidonate [cytosol] + HCO3- [extracellular] + S-glutathionyl-ethacrynic acid [extracellular] => 20-hydroxy-arachidonate [extracellular] + HCO3- [cytosol] + S-glutathionyl-ethacrynic acid [cytosol]
   Genes: SLCO1B1
   Evidence: PMID 14579113, 11076396 Closed in the default model.

60. MAR01899
   HCO3- [cytosol] + noradrenaline [extracellular] + S-glutathionyl-2-4-dinitrobenzene [cytosol] => HCO3- [extracellular] + noradrenaline [cytosol] + S-glutathionyl-2-4-dinitrobenzene [extracellular]
   Genes: SLC7A9 or SLCO1A2 or SLCO1B3
   Evidence: PMID 14579113 Closed in the default model.

61. MAR06158
   HCO3- [cytosol] + leukotriene F4 [extracellular] + S-glutathionyl-2-4-dinitrobenzene [cytosol] <=> HCO3- [extracellular] + leukotriene F4 [cytosol] + S-glutathionyl-2-4-dinitrobenzene [extracellular]
   Genes: SLCO1B1
   Evidence: PMID 14579113, 11076396

62. MAR06197
   HCO3- [cytosol] + prostaglandin F1alpha [extracellular] + S-glutathionyl-2-4-dinitrobenzene [cytosol] <=> HCO3- [extracellular] + prostaglandin F1alpha [cytosol] + S-glutathionyl-2-4-dinitrobenzene [extracellular]
   Genes: SLCO1B1
   Evidence: PMID 14579113, 11076396

63. MAR06214
   GSH [cytosol] + HCO3- [cytosol] + noradrenaline [extracellular] <=> GSH [extracellular] + HCO3- [extracellular] + noradrenaline [cytosol]
   Genes: SLCO1A2 and SLCO1B3
   Evidence: PMID 14579113

64. MAR06215
   GSH [cytosol] + HCO3- [cytosol] + serotonin [extracellular] <=> GSH [extracellular] + HCO3- [extracellular] + serotonin [cytosol]
   Genes: SLCO1A2 and SLCO1B3
   Evidence: PMID 14579113

65. MAR06217
   dopamine [extracellular] + GSH [cytosol] + HCO3- [cytosol] <=> dopamine [cytosol] + GSH [extracellular] + HCO3- [extracellular]
   Genes: SLCO1A2 and SLCO1B3
   Evidence: PMID 14579113

66. MAR06732
   dopamine [cytosol] => dopamine [extracellular]
   Genes: SLC22A2 or SLC22A3 or SLC29A4 or SLC22A1
   Evidence: PMID 12883891 Closed in the default model.

67. MAR01907
   dopamine [extracellular] + glutathionyl-leukotriene C4 [cytosol] + HCO3- [cytosol] => dopamine [cytosol] + glutathionyl-leukotriene C4 [extracellular] + HCO3- [extracellular]
   Genes: SLC7A9 or SLCO1A2 or SLCO1B3
   Evidence: PMID 14579113 Closed in the default model.

68. MAR07636
   2 ATP [cytosol] + 3 dopamine [cytosol] + 2 H2O [cytosol] => 2 ADP [cytosol] + 3 dopamine [extracellular] + 2 H+ [cytosol] + 2 Pi [cytosol]
   Genes: SLC18A1 or SLC18A2 Closed in the default model.

69. MAR01908
   dopamine [extracellular] + HCO3- [cytosol] + S-glutathionyl-2-4-dinitrobenzene [cytosol] => dopamine [cytosol] + HCO3- [extracellular] + S-glutathionyl-2-4-dinitrobenzene [extracellular]
   Genes: SLC7A9 or SLCO1A2 or SLCO1B3
   Evidence: PMID 14579113 Closed in the default model.

70. Secretion of Dopamine via Secretory Vesicle (ATP Driven) (MAR00334), EC 2.1.1.6
   ATP [cytosol] + dopamine [cytosol] + H2O [cytosol] => ADP [cytosol] + dopamine [extracellular] + H+ [cytosol] + Pi [cytosol]
   Genes: SLC18A1 or SLC18A2
   Evidence: PMID 12827358, 15383652 Closed in the default model.

71. MAR01909
   dopamine [extracellular] + HCO3- [cytosol] + S-glutathionyl-ethacrynic acid [cytosol] => dopamine [cytosol] + HCO3- [extracellular] + S-glutathionyl-ethacrynic acid [extracellular]
   Genes: SLC7A9 or SLCO1A2 or SLCO1B3
   Evidence: PMID 14579113 Closed in the default model.

72. MAR06218
   arachidonate [extracellular] + GSH [cytosol] + HCO3- [cytosol] <=> arachidonate [cytosol] + GSH [extracellular] + HCO3- [extracellular]
   Genes: SLCO2A1
   Evidence: PMID 11076394, 11076396, 14579113

73. MAR00411
   arachidonate [cytosol] + ATP [cytosol] + H2O [cytosol] => ADP [cytosol] + arachidonate [extracellular] + H+ [cytosol] + Pi [cytosol]
   Genes: ABCA1
   Evidence: PMID 16858612 Closed in the default model.

74. MAR00016
   0.0001 (10Z)-heptadecenoic acid + 0.0023 (11Z,14Z)-eicosadienoic acid + 0.0003 (11Z,14Z,17Z)-eicosatrienoic acid + 0.0002 (13Z)-eicosenoic acid + 0.003 (13Z)-octadecenoic acid + 0.0001 (13Z,16Z)-docosadienoic acid + 0.0001 (4Z,7Z,10Z,13Z,16Z)-DPA + 0.0001 (6Z,9Z)-octadecadienoic acid + 0.0001 (6Z,9Z,12Z,15Z,18Z)-TPA + 0.0001 (6Z,9Z,12Z,15Z,18Z,21Z)-THA + 0.0001 (7Z)-octadecenoic acid + 0.0004 (7Z)-tetradecenoic acid + 0.0023 (9E)-tetradecenoic acid + 0.0001 (9Z,12Z,15Z,18Z)-TTA + 0.0001 (9Z,12Z,15Z,18Z,21Z)-TPA + 0.0001 10,13,16,19-docosatetraenoic acid + 0.0001 10,13,16-docosatriynoic acid + 0.0001 12,15,18,21-tetracosatetraenoic acid + 0.0001 13,16,19-docosatrienoic acid + 0.0045 7-palmitoleic acid + 0.0002 8,11-eicosadienoic acid + 0.001 9-eicosenoic acid + 0.0037 9-heptadecylenic acid + 0.0008 adrenic acid + 0.0051 arachidonate + 0.0002 behenic acid + 0.0001 cerotic acid + 0.0001 cis-cetoleic acid + 0.0002 cis-erucic acid + 0.0046 cis-gondoic acid + 0.0204 cis-vaccenic acid + 0.0012 DHA + 0.0021 dihomo-gamma-linolenate + 0.0009 DPA + 0.0009 eicosanoate + 0.0001 elaidate + 0.0009 EPA + 0.0005 gamma-linolenate + 0.0001 henicosanoic acid + 0.0061 lauric acid + 0.0001 lignocerate + 0.1573 linoleate + 0.0073 linolenate + 0.0001 margaric acid + 0.0001 mead acid + 0.035 myristic acid + 0.0001 nervonic acid + 0.0001 nonadecylic acid + 0.383 oleate + 0.0004 omega-3-arachidonic acid + 0.2478 palmitate + 0.0395 palmitolate + 0.0039 pentadecylic acid + 0.0001 physeteric acid + 0.0613 stearate + 0.0001 stearidonic acid + 0.0001 tricosanoic acid + 0.0001 tridecylic acid + 0.0001 ximenic acid => NEFA blood pool out  (extracellular) Closed in the default model.

75. MAR00408
   arachidonate [extracellular] => arachidonate [cytosol]
   Genes: SLC27A6 or FABP3 or SLC27A1 or CD36 or SLC27A3 or FABP2 or FABP1 or FABP7 or FABP5 or SLC27A4 or FABP6 or FABP4 or FABP12 or FABP9
   Evidence: PMID 12883891, 12856180, 11023036, 1554704, 18021224, 4553030, 793184, 8725559, 8781017, 12739169 Closed in the default model.

76. MAR00984
   arachidonate [cytosol] <=> arachidonate [nucleus]

77. Intracellular Transport (MAR00078)
   arachidonate [cytosol] <=> arachidonate [endoplasmic reticulum]

78. ATP-Binding Cassette (ABC) Tcdb:3.A.1.203.3 (MAR02424)
   arachidonate [cytosol] + ATP [cytosol] + H2O [cytosol] => ADP [cytosol] + arachidonate [peroxisome] + H+ [cytosol] + Pi [cytosol]
   Genes: ABCD1
   Evidence: PMID 18619829

79. Utilized Transport (MAR02427)
   arachidonate [cytosol] + L-carnitine [endoplasmic reticulum] => arachidonate [endoplasmic reticulum] + L-carnitine [cytosol]
   Evidence: PMID 17466261 Closed in the default model.

80. MAR08676
   L-carnitine [cytosol] <=> L-carnitine [extracellular]
   Genes: SLC22A4 or SLC22A5

81. MAR08677
   L-carnitine [extracellular] + Na+ [extracellular] => L-carnitine [cytosol] + Na+ [cytosol]
   Genes: SLC22A16 or SLC22A15 or SLC22A5 Closed in the default model.

82. MAR00158
   butyryl-CoA [mitochondria] + L-carnitine [cytosol] => butyryl-CoA [cytosol] + L-carnitine [mitochondria]
   Genes: ELOVL5 or AGPAT4 or PNPLA3 or TAFAZZIN or LPCAT3 or LPGAT1 or MBOAT7 or ESCO1 or MBOAT2 or EGFR or OXSM or AGPAT3 or SLC33A1 or ELOVL6 or ESCO2 or LPCAT4 or HYAL3 or ELOVL2
   Evidence: PMID 14598172, 6361812, 8132483 Closed in the default model.

83. MAR00157
   butyryl-CoA [cytosol] => butyryl-CoA [mitochondria] Closed in the default model.

84. Transport of Hexadecenoate (N-C16:1) via Carnitine Antiport, Mitochondrial (MAR11304), EC 2.7.1.91
   L-carnitine [mitochondria] + palmitolate [cytosol] => L-carnitine [cytosol] + palmitolate [mitochondria]
   Evidence: PMID 22041191 Closed in the default model.

85. MAR02590
   L-carnitine [cytosol] => L-carnitine [mitochondria]
   Genes: SLC25A20 or SLC22A5
   Evidence: PMID 10460205, 1296165, 16288981, 17466261, 2199597, 6219439, 6361812, 8353366 Closed in the default model.

86. MAR03026
   L-carnitine [cytosol] => L-carnitine [peroxisome]
   Genes: SLC22A5
   Evidence: PMID 10460205, 1296165, 16288981, 17466261, 2199597, 6219439, 6361812, 8353366 Closed in the default model.

87. Esterification of Butyrylcoa to Butyrylcarnitine for Transport (MAR04678)
   butyryl-CoA + L-carnitine <=> CoA + O-butanoylcarnitine  (peroxisome)
   Genes: CROT
   Evidence: PMID 11356164, 15492013

88. Transport of Bytyrylcarnitine from Peroxisomes (MAR04674)
   O-butanoylcarnitine [peroxisome] <=> O-butanoylcarnitine [cytosol]
   Genes: SLC25A20
   Evidence: PMID 11257506

89. Transport of Bytyrylcarnitine into Mitochondrial Matrix (MAR04677)
   O-butanoylcarnitine [cytosol] <=> O-butanoylcarnitine [mitochondria]
   Genes: SLC25A20
   Evidence: PMID 11257506

90. Esterification of Of Hexanoylcoa for Transport into Cytosol (MAR04722)
   hexanoyl-CoA + L-carnitine <=> CoA + Hexanoyl Carnitine  (peroxisome)
   Genes: CROT
   Evidence: PMID 15492013

91. Transport of Hexanoylcarnitine into Cytosol (MAR04726)
   Hexanoyl Carnitine [peroxisome] <=> Hexanoyl Carnitine [cytosol]
   Genes: SLC25A20
   Evidence: PMID 11257506

92. Transport of Hexanoyl Carnitine (MAR11261)
   Hexanoyl Carnitine [extracellular] <=> Hexanoyl Carnitine [cytosol]

93. MAR02777
   L-carnitine [cytosol] => L-carnitine [endoplasmic reticulum]
   Genes: SLC22A5
   Evidence: PMID 10460205, 1296165, 16288981, 17466261, 2199597, 6219439, 6361812, 8353366 Closed in the default model.

94. Utilized Transport (MAR02429)
   L-carnitine [endoplasmic reticulum] + palmitate [cytosol] <=> L-carnitine [cytosol] + palmitate [endoplasmic reticulum]
   Evidence: PMID 17466261

95. L-Carnitine Outward Transport (H+ Antiport) (MAR00137)
   H+ [extracellular] + L-carnitine [cytosol] => H+ [cytosol] + L-carnitine [extracellular]
   Genes: SLC22A4
   Evidence: PMID 12883891 Closed in the default model.

96. Carnitine Transport by Atb0 (MAR09875)
   chloride [extracellular] + L-carnitine [extracellular] + 2 Na+ [extracellular] => chloride [cytosol] + L-carnitine [cytosol] + 2 Na+ [cytosol]
   Genes: SLC6A14 Closed in the default model.

97. MAR05990
   chloride [cytosol] + K+ [cytosol] => chloride [extracellular] + K+ [extracellular]
   Genes: SLC12A7 or SLC12A4 or SLC12A5 or SLC12A6
   Evidence: PMID 12739168, 8663127 Closed in the default model.

98. MAR04956
   2 chloride [extracellular] + K+ [extracellular] + Na+ [extracellular] => 2 chloride [cytosol] + K+ [cytosol] + Na+ [cytosol]
   Genes: SLC12A2 or SLC12A1
   Evidence: PMID 12739168, 8640224 Closed in the default model.

99. Bicarbonate Transport (HCl/ (Hcl/NaHCO3 Exchange) (MAR01525)
   chloride [cytosol] + H+ [cytosol] + HCO3- [extracellular] + Na+ [extracellular] <=> chloride [extracellular] + H+ [extracellular] + HCO3- [cytosol] + Na+ [cytosol]
   Genes: SLC4A8 or SLC4A10
   Evidence: PMID 14722772

100. MAR05454
   chloride [extracellular] + 2 Na+ [extracellular] + taurine [extracellular] => chloride [cytosol] + 2 Na+ [cytosol] + taurine [cytosol]
   Genes: SLC6A6
   Evidence: PMID 12719981

101. Betaine Transport by Bgt (MAR09873)
   betaine [extracellular] + chloride [extracellular] + Na+ [extracellular] <=> betaine [cytosol] + chloride [cytosol] + Na+ [cytosol]
   Genes: SLC6A12

102. MAR08890
   betaine [cytosol] => betaine [mitochondria] Closed in the default model.

103. 2-Methylbutyrylglycine Transport, Extracellular (MAR11450)
   chloride [cytosol] + 3 Na+ [cytosol] + 2-methylbutyrylglycine [cytosol] => chloride [extracellular] + 3 Na+ [extracellular] + 2-methylbutyrylglycine [extracellular]
   Genes: SLC6A5
   Evidence: PMID 16899062, 2345678, 15817498, 12719981 Closed in the default model.

104. MAR05455
   chloride [extracellular] + glycine [extracellular] + 2 Na+ [extracellular] => chloride [cytosol] + glycine [cytosol] + 2 Na+ [cytosol]
   Genes: SLC6A9 or SLC6A14
   Evidence: PMID 12719981 Closed in the default model.

105. 3-Methyl-Crotonyl-Glycine Transport, Extracellular (MAR11453)
   chloride [cytosol] + 3 Na+ [cytosol] + 3-methylcrotonoylglycine [cytosol] => chloride [extracellular] + 3 Na+ [extracellular] + 3-methylcrotonoylglycine [extracellular]
   Genes: SLC6A5
   Evidence: PMID 20649585, 12719981 Closed in the default model.

106. MAR05457
   chloride [extracellular] + glycine [extracellular] + 3 Na+ [extracellular] => chloride [cytosol] + glycine [cytosol] + 3 Na+ [cytosol]
   Genes: SLC6A5 Closed in the default model.

107. Isovalerylglycine Transport, Extracellular (MAR11456)
   chloride [cytosol] + 3 Na+ [cytosol] + isovalerylglycine [cytosol] <=> chloride [extracellular] + 3 Na+ [extracellular] + isovalerylglycine [extracellular]
   Genes: SLC6A5
   Evidence: PMID 20649585, 12719981

108. MAR06058
   chloride [extracellular] => chloride [cytosol]
   Genes: SLC26A7 or SLC26A9
   Evidence: PMID 12811560 Closed in the default model.

109. CLCFTRtm (MAR13077)
   chloride [cytosol] => chloride [mitochondria] Closed in the default model.

110. Chloride Hydroxide Mitochondrial Transport (MAR13027)
   hydroxide [cytosol] + chloride [mitochondria] => chloride [cytosol] + hydroxide [mitochondria] Closed in the default model.

111. MAR08745
   hydroxide [cytosol] + thiamin-P [mitochondria] <=> hydroxide [mitochondria] + thiamin-P [cytosol]

112. MAR08747
   2 hydroxide [mitochondria] + thiamin-PP [cytosol] => 2 hydroxide [cytosol] + thiamin-PP [mitochondria]

113. MAR06533
   2 chloride [extracellular] + hydroxide [cytosol] => 2 chloride [cytosol] + hydroxide [extracellular]
   Genes: SLC26A6 Closed in the default model.

114. MAR07682
   5-formyl-THF [cytosol] + hydroxide [extracellular] => 5-formyl-THF [extracellular] + hydroxide [cytosol]
   Genes: SLC19A1
   Evidence: PMID 9602167 Closed in the default model.

115. 5-Formyltetrahydrofolate Transport via Anion Exchange (MAR00050)
   5-formyl-THF [extracellular] + H2O [cytosol] <=> 5-formyl-THF [cytosol] + H2O [extracellular]
   Genes: SLC19A1
   Evidence: PMID 11375437, 14770311

116. MAR07684
   folate [cytosol] + hydroxide [extracellular] <=> folate [extracellular] + hydroxide [cytosol]
   Genes: SLC19A1
   Evidence: PMID 9602167

117. MAR05007
   folate [extracellular] => folate [cytosol]
   Genes: FOLR1 or FOLR3 or FOLR2
   Evidence: PMID 14739191, 14977409, 14998787, 16109384, 16171773, 16750224 Closed in the default model.

118. MAR05006
   folate [cytosol] => folate [mitochondria]
   Evidence: PMID 14739191, 14977409, 14998787, 16109384, 16171773, 16750224

119. Folate Transport by ABCa11 (MAR09882)
   ATP [cytosol] + folate [cytosol] + H2O [cytosol] => ADP [cytosol] + folate [extracellular] + H+ [cytosol] + Pi [cytosol]
   Genes: ABCB4 or ABCC2 or ABCC1 or ABCC5 or ABCG2 or ABCC11 or ABCC4 Closed in the default model.

120. Folate Transport via Anion Antiport (MAR01047), EC 3.1.3.11
   folate [extracellular] + H2O [cytosol] => folate [cytosol] + H2O [extracellular]
   Genes: SLC19A1
   Evidence: PMID 11375437, 14770311 Closed in the default model.

121. Folate Transport by Oats (MAR09884)
   folate [extracellular] + sulfate [cytosol] <=> folate [cytosol] + sulfate [extracellular]
   Genes: SLC22A7 or SLC22A8 or SLC22A11

122. MAR01914
   HCO3- [cytosol] + sulfate [extracellular] => HCO3- [extracellular] + sulfate [cytosol]
   Genes: SLC26A3 or SLC26A8 or SLC26A1 or SLC26A7 or SLC26A2 or SLC26A9 or SLC26A11
   Evidence: PMID 12759755 Closed in the default model.

123. MAR06220
   20-hydroxy-arachidonate [cytosol] + GSH [extracellular] + HCO3- [extracellular] => 20-hydroxy-arachidonate [extracellular] + GSH [cytosol] + HCO3- [cytosol]
   Genes: SLCO2A1
   Evidence: PMID 11076394, 11076396, 14579113 Closed in the default model.

124. MAR08771
   ATP [cytosol] + GSH [cytosol] + H2O [cytosol] => ADP [cytosol] + GSH [mitochondria] + H+ [cytosol] + Pi [cytosol] Closed in the default model.

125. MAR06391
   AKG [cytosol] + GSH [mitochondria] <=> AKG [mitochondria] + GSH [cytosol]
   Genes: SLC25A11
   Evidence: PMID 15845418

126. MAR08022
   AKG [cytosol] + L-2-aminoadipate [mitochondria] <=> AKG [mitochondria] + L-2-aminoadipate [cytosol]
   Genes: SLC25A21

127. MAR04237
   2-oxoadipate [cytosol] + AKG [mitochondria] <=> 2-oxoadipate [mitochondria] + AKG [cytosol]
   Genes: SLC25A21
   Evidence: PMID 14598172

128. MAR06014
   AKG [cytosol] + pyruvate [extracellular] => AKG [extracellular] + pyruvate [cytosol]
   Genes: SLC16A8 or SLC16A6 or SLC16A7 or SLC16A3 or SLC16A1 or SLC16A4 or SLC16A5
   Evidence: PMID 12739169 Closed in the default model.

129. MAR04933
   AKG [extracellular] + Na+ [extracellular] => AKG [cytosol] + Na+ [cytosol]
   Genes: SLC25A19
   Evidence: PMID 11287335, 11327718

130. MAR06022
   acetate [extracellular] + AKG [cytosol] => acetate [cytosol] + AKG [extracellular]
   Genes: SLC16A8 or SLC16A6 or SLC16A7 or SLC16A3 or SLC16A1 or SLC16A4 or SLC16A5
   Evidence: PMID 12739169 Closed in the default model.

131. MAR06001
   acetate [cytosol] + acetoacetate [extracellular] => acetate [extracellular] + acetoacetate [cytosol]
   Genes: SLC16A8 or SLC16A6 or SLC16A7 or SLC16A3 or SLC16A1 or SLC16A4 or SLC16A5
   Evidence: PMID 12739169 Closed in the default model.

132. MAR04934
   acetate [extracellular] + Na+ [extracellular] => acetate [cytosol] + Na+ [cytosol]
   Evidence: PMID 12107270, 12739169, 12829793, 17245649, 18375207, 8476015, 8557697, 9786900 Closed in the default model.

133. MAR06015
   acetate [cytosol] + pyruvate [extracellular] <=> acetate [extracellular] + pyruvate [cytosol]
   Genes: SLC16A8 or SLC16A6 or SLC16A7 or SLC16A3 or SLC16A1 or SLC16A4 or SLC16A5
   Evidence: PMID 12739169

134. MAR04935
   acetate [extracellular] + H+ [extracellular] => acetate [cytosol] + H+ [cytosol]
   Genes: SLC16A8 or SLC16A6 or SLC16A7 or SLC16A3 or SLC16A1 or SLC16A4 or SLC16A5
   Evidence: PMID 12107270, 12739169, 12829793, 17173541, 17245649, 18305372, 18375207, 8476015, 8557697, 9651205, 9786900 Closed in the default model.

135. MAR06031
   acetate [cytosol] + formate [extracellular] => acetate [extracellular] + formate [cytosol]
   Genes: SLC16A8 or SLC16A6 or SLC16A7 or SLC16A3 or SLC16A1 or SLC16A4 or SLC16A5
   Evidence: PMID 12739169 Closed in the default model.

136. MAR06008
   2-hydroxybutyrate [cytosol] + acetate [extracellular] => 2-hydroxybutyrate [extracellular] + acetate [cytosol]
   Genes: SLC16A8 or SLC16A6 or SLC16A7 or SLC16A3 or SLC16A1 or SLC16A4 or SLC16A5
   Evidence: PMID 12739169 Closed in the default model.

137. MAR06054
   (R)-3-hydroxybutanoate [cytosol] + 2-hydroxybutyrate [extracellular] => (R)-3-hydroxybutanoate [extracellular] + 2-hydroxybutyrate [cytosol]
   Genes: SLC16A8 or SLC16A6 or SLC16A7 or SLC16A3 or SLC16A1 or SLC16A4 or SLC16A5
   Evidence: PMID 12739169 Closed in the default model.

138. MAR05018
   (R)-3-hydroxybutanoate [extracellular] + H+ [extracellular] => (R)-3-hydroxybutanoate [cytosol] + H+ [cytosol]
   Genes: SLC16A8 or SLC16A6 or SLC16A7 or SLC16A3 or SLC16A1 or SLC16A4 or SLC16A5
   Evidence: PMID 12739169, 18305372 Closed in the default model.

139. MAR06021
   (R)-3-hydroxybutanoate [cytosol] + pyruvate [extracellular] => (R)-3-hydroxybutanoate [extracellular] + pyruvate [cytosol]
   Genes: SLC16A8 or SLC16A6 or SLC16A7 or SLC16A3 or SLC16A1 or SLC16A4 or SLC16A5
   Evidence: PMID 12739169 Closed in the default model.

140. MAR06029
   (R)-3-hydroxybutanoate [cytosol] + AKG [extracellular] <=> (R)-3-hydroxybutanoate [extracellular] + AKG [cytosol]
   Genes: SLC16A8 or SLC16A6 or SLC16A7 or SLC16A3 or SLC16A1 or SLC16A4 or SLC16A5
   Evidence: PMID 12739169

141. MAR06023
   AKG [cytosol] + formate [extracellular] => AKG [extracellular] + formate [cytosol]
   Genes: SLC16A8 or SLC16A6 or SLC16A7 or SLC16A3 or SLC16A1 or SLC16A4 or SLC16A5
   Evidence: PMID 12739169 Closed in the default model.

142. MAR05992
   AKG [extracellular] + 3 Na+ [extracellular] => AKG [cytosol] + 3 Na+ [cytosol]
   Genes: SLC13A3
   Evidence: PMID 12739168, 12915942 Closed in the default model.

143. MAR06024
   AKG [cytosol] + propanoate [extracellular] <=> AKG [extracellular] + propanoate [cytosol]
   Genes: SLC16A8 or SLC16A6 or SLC16A7 or SLC16A3 or SLC16A1 or SLC16A4 or SLC16A5
   Evidence: PMID 12739169

144. MAR06025
   acetoacetate [extracellular] + AKG [cytosol] <=> acetoacetate [cytosol] + AKG [extracellular]
   Genes: SLC16A8 or SLC16A6 or SLC16A7 or SLC16A3 or SLC16A1 or SLC16A4 or SLC16A5
   Evidence: PMID 12739169

145. MAR06000
   acetoacetate [cytosol] + pyruvate [extracellular] => acetoacetate [extracellular] + pyruvate [cytosol]
   Genes: SLC16A8 or SLC16A6 or SLC16A7 or SLC16A3 or SLC16A1 or SLC16A4 or SLC16A5
   Evidence: PMID 12739169 Closed in the default model.

146. MAR04976
   acetoacetate [extracellular] + H+ [extracellular] => acetoacetate [cytosol] + H+ [cytosol]
   Genes: SLC16A8 or SLC16A6 or SLC16A7 or SLC16A3 or SLC16A1 or SLC16A4 or SLC16A5
   Evidence: PMID 12107270, 12739169, 12829793, 17173541, 17245649, 18305372, 18375207, 8476015, 8557697, 9786900 Closed in the default model.

147. MAR06002
   acetoacetate [cytosol] + formate [extracellular] => acetoacetate [extracellular] + formate [cytosol]
   Genes: SLC16A8 or SLC16A6 or SLC16A7 or SLC16A3 or SLC16A1 or SLC16A4 or SLC16A5
   Evidence: PMID 12739169 Closed in the default model.

148. MAR06004
   acetoacetate [extracellular] + L-lactate [cytosol] => acetoacetate [cytosol] + L-lactate [extracellular]
   Genes: SLC16A8 or SLC16A6 or SLC16A7 or SLC16A3 or SLC16A1 or SLC16A4 or SLC16A5
   Evidence: PMID 12739169 Closed in the default model.

149. MAR06003
   acetoacetate [cytosol] + propanoate [extracellular] => acetoacetate [extracellular] + propanoate [cytosol]
   Genes: SLC16A8 or SLC16A6 or SLC16A7 or SLC16A3 or SLC16A1 or SLC16A4 or SLC16A5
   Evidence: PMID 12739169 Closed in the default model.

150. MAR06006
   2-hydroxybutyrate [cytosol] + acetoacetate [extracellular] => 2-hydroxybutyrate [extracellular] + acetoacetate [cytosol]
   Genes: SLC16A8 or SLC16A6 or SLC16A7 or SLC16A3 or SLC16A1 or SLC16A4 or SLC16A5
   Evidence: PMID 12739169 Closed in the default model.

151. MAR08075
   2-hydroxybutyrate [extracellular] + H+ [extracellular] => 2-hydroxybutyrate [cytosol] + H+ [cytosol]
   Genes: SLC16A7 or SLC16A3 or SLC16A1

152. MAR06007
   2-hydroxybutyrate [cytosol] + pyruvate [extracellular] => 2-hydroxybutyrate [extracellular] + pyruvate [cytosol]
   Genes: SLC16A8 or SLC16A6 or SLC16A7 or SLC16A3 or SLC16A1 or SLC16A4 or SLC16A5
   Evidence: PMID 12739169 Closed in the default model.

153. MAR06016
   formate [cytosol] + pyruvate [extracellular] <=> formate [extracellular] + pyruvate [cytosol]
   Genes: SLC16A8 or SLC16A6 or SLC16A7 or SLC16A3 or SLC16A1 or SLC16A4 or SLC16A5
   Evidence: PMID 12739169

154. MAR06009
   2-hydroxybutyrate [cytosol] + formate [extracellular] => 2-hydroxybutyrate [extracellular] + formate [cytosol]
   Genes: SLC16A8 or SLC16A6 or SLC16A7 or SLC16A3 or SLC16A1 or SLC16A4 or SLC16A5
   Evidence: PMID 12739169 Closed in the default model.

155. MAR06037
   formate [cytosol] + propanoate [extracellular] => formate [extracellular] + propanoate [cytosol]
   Genes: SLC16A8 or SLC16A6 or SLC16A7 or SLC16A3 or SLC16A1 or SLC16A4 or SLC16A5
   Evidence: PMID 12739169 Closed in the default model.

156. MAR06038
   formate [extracellular] + L-lactate [cytosol] => formate [cytosol] + L-lactate [extracellular]
   Genes: SLC16A8 or SLC16A6 or SLC16A7 or SLC16A3 or SLC16A1 or SLC16A4 or SLC16A5
   Evidence: PMID 12739169 Closed in the default model.

157. MAR06040
   formate [cytosol] + retinoate [extracellular] <=> formate [extracellular] + retinoate [cytosol]
   Genes: SLC16A8 or SLC16A6 or SLC16A7 or SLC16A3 or SLC16A1 or SLC16A4 or SLC16A5
   Evidence: PMID 12739169

158. MAR06039
   butyrate [cytosol] + formate [extracellular] => butyrate [extracellular] + formate [cytosol]
   Genes: SLC16A8 or SLC16A6 or SLC16A7 or SLC16A3 or SLC16A1 or SLC16A4 or SLC16A5
   Evidence: PMID 12739169 Closed in the default model.